Path2Models BMID000000142558: Glycerolipid metabolism
Organism: Bacillus amyloliquefaciens IT-45
11 reactions and 10 genes.
The model assigns no subsystems; reactions are grouped by the KEGG pathway of their KEGG reaction, so a group may be only a fragment of its pathway. Arrows are two-way because the pipeline did not curate directions.

1. ATP:(R)-glycerate 3-phosphotransferase (MNXR2756_i), EC 2.7.1.31
   H(+) + 3-phospho-D-glycerate + ADP <=> D-glycerate + ATP  (intracellular)
   Genes: KSO_019340
   KEGG R01514

2. UDPglucose:1,2-diacylglycerol 3-D-glucosyltransferase (MNXR57071_i), EC 2.4.1.157
   H(+) + UDP + 3-D-Glucosyl-1,2-diacylglycerol <=> UDP-D-glucose(2-) + 1,2-diacyl-sn-glycerol  (intracellular)
   Genes: KSO_009405
   KEGG R02689

3. ATP:1,2-diacylglycerol 3-phosphotransferase (MNXR1417_i), EC 2.7.1.107
   H(+) + a 1,2-diacylglycerol-3-phosphate + ADP <=> ATP + 1,2-diacyl-sn-glycerol  (intracellular)
   Genes: KSO_007580
   KEGG R02240

4. 1,2-diacyl-sn-glycerol 3-phosphate phosphohydrolase (MNXR4097_i), EC 3.1.3.4, 3.1.3.81
   1,2-diacyl-sn-glycerol + phosphate <=> a 1,2-diacylglycerol-3-phosphate + H2O  (intracellular)
   Genes: KSO_007580
   KEGG R02239

5. acyl-CoA:1-acyl-sn-glycerol-3-phosphate 2-O-acyltransferase (MNXR7806_i), EC 2.3.1.51
   a 1,2-diacylglycerol-3-phosphate + CoA <=> 1-acyl-sn-glycerol 3-phosphate + acyl-CoA  (intracellular)
   Genes: KSO_009460 or KSO_014990
   KEGG R02241

6. acyl-CoA:sn-glycerol-3-phosphate 1-O-acyltransferase (MNXR6027_i), EC 2.3.1.15
   CoA + 1-acyl-sn-glycerol 3-phosphate <=> acyl-CoA + sn-glycerol 3-phosphate(2-)  (intracellular)
   Genes: KSO_010415 or KSO_011495
   KEGG R00851

7. ATP:glycerol 3-phosphotransferase (MNXR2771_i), EC 2.7.1.30
   H(+) + sn-glycerol 3-phosphate(2-) + ADP <=> ATP + alditol  (intracellular)
   Genes: KSO_015100
   KEGG R00847

8. glycerol:NAD+ 2-oxidoreductase (MNXR2755_i), EC 1.1.1.1, 1.1.1.14, 1.1.1.287, 1.1.1.6, 1.1.99.22
   H(+) + NADH(2-) + glycerone <=> NAD(+) + alditol  (intracellular)
   Genes: KSO_016750
   KEGG R01034

9. glycerol:NADP+ 2-oxidoreductase (glycerone-forming) (MNXR6857_i), EC 1.1.1.-, 1.1.1.156
   H(+) + glycerone + NADPH <=> NADP(+) + alditol  (intracellular)
   Genes: KSO_016750
   KEGG R01039

10. sn-glycerol-3-phosphate phosphohydrolase (MNXR2452_i), EC 3.1.3.21
   H2O + sn-glycerol 3-phosphate(2-) <=> alditol + phosphate  (intracellular)
   Genes: KSO_015100
   KEGG R00841

11. Digalactosyl-diacylglycerol galactohydrolase (MNXR36039_i), EC 3.2.1.22
   3-[alpha-D-galactosyl-(1->6)-beta-D-galactosyl]-1,2-diacyl-sn-glycerol + H2O <=> D-galactopyranose + 1,2-diacyl-3-beta-D-galactosyl-sn-glycerol  (intracellular)
   Genes: KSO_005440
   KEGG R04470

Genes: KSO_019340, KSO_009405, KSO_009460, KSO_014990, KSO_010415, KSO_011495, KSO_015100, KSO_016750, KSO_005440, KSO_007580